A KEGG organism pathway
Organism: Candidatus Arthromitus sp. SFB-mouse-Japan (Prokaryotes > Bacteria > Clostridia > Neoarthromitus)
Derived from the reference map by orthology, which does not show that the pathway is active here.

Reactions:
  L-Tyrosine => L-Tyrosyl-tRNA(Tyr). ATP + L-Tyrosine + tRNA(Tyr) <=> AMP + Diphosphate + L-Tyrosyl-tRNA(Tyr) (R02918, EC 6.1.1.1). Catalysed by tyrosyl-tRNA synthetase: tyrS (SFBM_1342).
  L-Alanine => L-Alanyl-tRNA. ATP + L-Alanine + tRNA(Ala) <=> AMP + Diphosphate + L-Alanyl-tRNA (R03038, EC 6.1.1.7). Catalysed by alanyl-tRNA synthetase: SFBM_0841.
  L-Arginine => L-Arginyl-tRNA(Arg). ATP + L-Arginine + tRNA(Arg) <=> AMP + Diphosphate + L-Arginyl-tRNA(Arg) (R03646, EC 6.1.1.19). Catalysed by arginyl-tRNA synthetase: argS (SFBM_1222).
  L-Asparagine => L-Asparaginyl-tRNA(Asn). ATP + L-Asparagine + tRNA(Asn) <=> AMP + Diphosphate + L-Asparaginyl-tRNA(Asn) (R03648, EC 6.1.1.22). Catalysed by asparaginyl-tRNA synthetase: asnC (SFBM_1455).
  L-Cysteine => L-Cysteinyl-tRNA(Cys). ATP + L-Cysteine + tRNA(Cys) <=> AMP + Diphosphate + L-Cysteinyl-tRNA(Cys) (R03650, EC 6.1.1.16). Catalysed by cysteinyl-tRNA synthetase: SFBM_1416.
  L-Glutamine => Glutaminyl-tRNA. ATP + L-Glutamine + tRNA(Gln) <=> AMP + Diphosphate + Glutaminyl-tRNA (R03652, EC 6.1.1.18). Catalysed by glutaminyl-tRNA synthetase: glnS (SFBM_0236).
  Glycine => Glycyl-tRNA(Gly). ATP + Glycine + tRNA(Gly) <=> AMP + Diphosphate + Glycyl-tRNA(Gly) (R03654, EC 6.1.1.14). Catalysed by glycyl-tRNA synthetase: glyS (SFBM_1429).
  L-Histidine => L-Histidyl-tRNA(His). ATP + L-Histidine + tRNA(His) <=> AMP + Diphosphate + L-Histidyl-tRNA(His) (R03655, EC 6.1.1.21). Catalysed by histidyl-tRNA synthetase: SFBM_0856.
  L-Isoleucine => L-Isoleucyl-tRNA(Ile). ATP + L-Isoleucine + tRNA(Ile) <=> AMP + Diphosphate + L-Isoleucyl-tRNA(Ile) (R03656, EC 6.1.1.5). Catalysed by isoleucyl-tRNA synthetase: SFBM_0247.
  L-Leucine => L-Leucyl-tRNA. ATP + L-Leucine + tRNA(Leu) <=> AMP + Diphosphate + L-Leucyl-tRNA (R03657, EC 6.1.1.4). Catalysed by leucyl-tRNA synthetase: leuS (SFBM_1330).
  L-Lysine => L-Lysyl-tRNA. ATP + L-Lysine + tRNA(Lys) <=> AMP + Diphosphate + L-Lysyl-tRNA (R03658, EC 6.1.1.6). Catalysed by lysyl-tRNA synthetase, class II: lysS (SFBM_1431).
  L-Methionine => L-Methionyl-tRNA. ATP + L-Methionine + tRNA(Met) <=> AMP + Diphosphate + L-Methionyl-tRNA (R03659, EC 6.1.1.10). Catalysed by methionyl-tRNA synthetase: metG (SFBM_1483).
  L-Methionyl-tRNA + 10-Formyltetrahydrofolate <=> Tetrahydrofolate + N-Formylmethionyl-tRNA (R03940, EC 2.1.2.9). Catalysed by methionyl-tRNA formyltransferase: SFBM_0600.
  L-Phenylalanine => L-Phenylalanyl-tRNA(Phe). ATP + L-Phenylalanine + tRNA(Phe) <=> AMP + Diphosphate + L-Phenylalanyl-tRNA(Phe) (R03660, EC 6.1.1.20). Catalysed by phenylalanyl-tRNA synthetase alpha chain: pheS (SFBM_0478); phenylalanyl-tRNA synthetase beta chain: SFBM_0479.
  L-Proline => L-Prolyl-tRNA(Pro). ATP + L-Proline + tRNA(Pro) <=> AMP + Diphosphate + L-Prolyl-tRNA(Pro) (R03661, EC 6.1.1.15). Catalysed by prolyl-tRNA synthetase: SFBM_0028.
  L-Serine => L-Seryl-tRNA(Ser). ATP + L-Serine + tRNA(Ser) <=> AMP + Diphosphate + L-Seryl-tRNA(Ser) (R03662, EC 6.1.1.11). Catalysed by seryl-tRNA synthetase: serS (SFBM_0008).
  L-Threonine => L-Threonyl-tRNA(Thr). ATP + L-Threonine + tRNA(Thr) <=> AMP + Diphosphate + L-Threonyl-tRNA(Thr) (R03663, EC 6.1.1.3). Catalysed by threonyl-tRNA synthetase: thrS (SFBM_0439).
  L-Tryptophan => L-Tryptophanyl-tRNA(Trp). ATP + L-Tryptophan + tRNA(Trp) <=> AMP + Diphosphate + L-Tryptophanyl-tRNA(Trp) (R03664, EC 6.1.1.2). Catalysed by tryptophanyl-tRNA synthetase: trpS (SFBM_1333).
  L-Valine => L-Valyl-tRNA(Val). ATP + L-Valine + tRNA(Val) <=> AMP + Diphosphate + L-Valyl-tRNA(Val) (R03665, EC 6.1.1.9). Catalysed by valyl-tRNA synthetase: SFBM_1061.
  L-Aspartate => L-Aspartyl-tRNA(Asp). tRNA(Asp) + L-Aspartate + ATP <=> L-Aspartyl-tRNA(Asp) + Diphosphate + AMP (R05577, EC 6.1.1.12). Catalysed by aspartyl-tRNA synthetase: SFBM_0855.
  L-Glutamate => L-Glutamyl-tRNA(Glu). tRNA(Glu) + L-Glutamate + ATP <=> L-Glutamyl-tRNA(Glu) + Diphosphate + AMP (R05578, EC 6.1.1.17). Catalysed by glutamyl-tRNA synthetase: SFBM_1213.
  L-Serine => L-Seryl-tRNA(Sec). ATP + L-Serine + tRNA(Sec) <=> AMP + Diphosphate + L-Seryl-tRNA(Sec) (R08218, EC 6.1.1.11). Catalysed by seryl-tRNA synthetase: serS.
  L-Seryl-tRNA(Sec) => L-Selenocysteinyl-tRNA(Sec). L-Seryl-tRNA(Sec) + Selenophosphoric acid <=> L-Selenocysteinyl-tRNA(Sec) + Orthophosphate (R08219, EC 2.9.1.1). Catalysed by L-seryl-tRNA(Ser) seleniumtransferase: SFBM_0432.

Other genes on the map:
  SFBM_t0002: tRNA-Ala [K14218]
  SFBM_t0004: tRNA-Arg [K14219]
  SFBM_t0005: tRNA-Arg [K14219]
  SFBM_t0020: tRNA-Arg [K14219]
  SFBM_t0025: tRNA-Arg [K14219]
  SFBM_t0009: tRNA-Asn [K14220]
  SFBM_t0010: tRNA-Asn [K14220]
  SFBM_t0024: tRNA-Asp [K14221]
  SFBM_t0036: tRNA-Asp [K14221]
  SFBM_t0022: tRNA-Cys [K14222]
  SFBM_t0015: tRNA-Gln [K14223]
  SFBM_t0034: tRNA-Glu [K14224]
  SFBM_t0037: tRNA-Glu [K14224]
  SFBM_t0013: tRNA-Gly [K14225]
  SFBM_t0018: tRNA-Gly [K14225]
  SFBM_t0019: tRNA-Gly [K14225]
  SFBM_t0014: tRNA-His [K14226]
  SFBM_t0008: tRNA-Ile [K14227]
  SFBM_t0011: tRNA-Leu [K14228]
  SFBM_t0017: tRNA-Leu [K14228]
  SFBM_t0033: tRNA-Leu [K14228]
  SFBM_t0007: tRNA-Lys [K14229]
  SFBM_t0016: tRNA-Lys [K14229]
  SFBM_t0001: tRNA-Met [K14230]
  SFBM_t0031: tRNA-Met [K14230]
  SFBM_t0032: tRNA-Met [K14230]
  SFBM_t0021: tRNA-Phe [K14231]
  SFBM_t0023: tRNA-Phe [K14231]
  SFBM_t0012: tRNA-Pro [K14232]
  SFBM_t0003: tRNA-Ser [K14233]
  SFBM_t0006: tRNA-Ser [K14233]
  SFBM_t0027: tRNA-Thr [K14234]
  SFBM_t0030: tRNA-Thr [K14234]
  SFBM_t0026: tRNA-Trp [K14235]
  SFBM_t0029: tRNA-Tyr [K14236]
  SFBM_t0028: tRNA-Val [K14237]
  SFBM_t0035: tRNA-Val [K14237]

Compounds on the reference map, across all species:
L-Glutamate; Glycine; L-Alanine; L-Lysine; L-Aspartate; L-Arginine; L-Glutamine; L-Serine; L-Methionine; L-Tryptophan; L-Phenylalanine; L-Tyrosine; L-Cysteine; Tetrahydrofolate; L-Leucine; L-Histidine; L-Proline; L-Asparagine; L-Valine; L-Threonine; 10-Formyltetrahydrofolate; L-Isoleucine; L-Alanyl-tRNA; O-Phospho-L-serine; L-Lysyl-tRNA; L-Leucyl-tRNA; L-Arginyl-tRNA(Arg); Glutaminyl-tRNA; Glycyl-tRNA(Gly); L-Methionyl-tRNA; L-Seryl-tRNA(Ser); L-Valyl-tRNA(Val); L-Prolyl-tRNA(Pro); L-Tyrosyl-tRNA(Tyr); L-Aspartyl-tRNA(Asp); L-Glutamyl-tRNA(Glu); L-Histidyl-tRNA(His); L-Threonyl-tRNA(Thr); L-Cysteinyl-tRNA(Cys); L-Isoleucyl-tRNA(Ile); N-Formylmethionyl-tRNA; L-Asparaginyl-tRNA(Asn); L-Phenylalanyl-tRNA(Phe); L-Tryptophanyl-tRNA(Trp); L-Glutamyl-tRNA(Gln); L-Aspartyl-tRNA(Asn); L-Seryl-tRNA(Sec); L-Selenocysteinyl-tRNA(Sec); L-Pyrrolysine; O-Phosphoseryl-tRNA(Sec); O-Phosphoseryl-tRNA(Cys); L-Pyrrolysyl-tRNA(Pyl)

The pathway described above: Aminoacyl-tRNA biosynthesis - Candidatus Arthromitus sp. SFB-mouse-Japan
KEGG pathway asf00970
Class: Genetic Information Processing > Translation

Related pathways:
  Alanine, aspartate and glutamate metabolism; Glycine, serine and threonine metabolism; Cysteine and methionine metabolism; Valine, leucine and isoleucine biosynthesis; Lysine biosynthesis; Arginine and proline metabolism; Tryptophan metabolism; Phenylalanine, tyrosine and tryptophan biosynthesis
